DF (cumbof/muODE): (S)-propane-1,2-diol degradation
Organism: an organism or community that the file does not name
23 reactions and 7 genes.

- ATP + Acetate <-> ADP + Acetylphosphate in the cytosol. ATP:acetate phosphotransferase (EC 2.7.2.1), encoded by CP102279_1_1538. KEGG R00315; MetaNetX MNXR95269.
- NAD + Ethanol <-> H+ + NADH + Acetaldehyde in the cytosol. Ethanol:NAD+ oxidoreductase (EC 1.1.1.1), encoded by CP102279_1_1217 or CP102279_1_1514 or CP102279_1_366. KEGG R00754; MetaNetX MNXR95725.
- Phosphate + Propionyl-CoA <-> CoA + Propionyl phosphate in the cytosol. propanoyl-CoA:phosphate propanoyltransferase (EC 2.3.1.222), encoded by CP102279_1_1539. KEGG R00921; MetaNetX MNXR102416.
- ATP + Propionate <-> ADP + Propionyl phosphate in the cytosol. ATP:propanoate phosphotransferase (EC 2.7.2.15, 2.7.2.1), encoded by CP102279_1_1538. KEGG R01353; MetaNetX MNXR106946.
- NAD + Glycerol <-> H+ + NADH + D-Glyceraldehyde in the cytosol. Glycerol:NAD+ oxidoreductase (EC 1.1.1.1), encoded by CP102279_1_1217 or CP102279_1_1285 or CP102279_1_1514 or CP102279_1_366 or CP102279_1_879. KEGG R01036; MetaNetX MNXR95709.
- ATP + Butyrate <-> ADP + Butanoylphosphate in the cytosol. ATP:butanoate 1-phosphotransferase (EC 2.7.2.7, 2.7.2.1, 2.7.2.15, 2.7.2.14), no gene assigned. KEGG R01688; MetaNetX MNXR107122.
- NAD + Retinol <-> H+ + NADH + Retinal in the cytosol. Retinol:NAD+ oxidoreductase (EC 1.1.1.1), encoded by CP102279_1_1217 or CP102279_1_1514 or CP102279_1_366. KEGG R02124; MetaNetX MNXR103439.
- NADH + Mevaldate -> NAD + Mevalonic acid in the cytosol. (R)-Mevalonate:NAD+ oxidoreductase (EC 1.1.1.1), encoded by CP102279_1_1217 or CP102279_1_1514 or CP102279_1_366. KEGG R02246; MetaNetX MNXR107403.
- H+ + NADH + Propanal <-> NAD + Optal in the cytosol. Propane-1,3-diol:NAD+ 1-oxidoreductase (EC 1.1.1.1), encoded by CP102279_1_1217 or CP102279_1_1514 or CP102279_1_366. KEGG R02377; MetaNetX MNXR95727.
- NAD + 2-phenylethanol <-> H+ + NADH + alpha-Tolualdehyde in the cytosol. Phenylethylalcohol:NAD+ oxidoreductase (EC 1.1.1.1), encoded by CP102279_1_1217 or CP102279_1_1514 or CP102279_1_366. KEGG R02611; MetaNetX MNXR95722.
- H+ + ATP + Isobutyrate <-> ADP + 2-Methylpropionyl phosphate in the cytosol. ATP:branched-chain-fatty-acid 1-phosphotransferase (EC 2.7.2.7, 2.7.2.1, 2.7.2.15, 2.7.2.14), no gene assigned. KEGG R04002; MetaNetX MNXR108581.
- NAD + Tyrosol <-> H+ + NADH + 4-Hydroxyphenylacetaldehyde in the cytosol. 4-Hydroxyphenylethanol:NAD+ oxidoreductase (EC 1.1.1.1), encoded by CP102279_1_1217 or CP102279_1_1514 or CP102279_1_366. KEGG R04304; MetaNetX MNXR108795.
- NAD + 5beta-Cholestane-3alpha,7alpha,26-triol <-> H+ + NADH + 3alpha,7alpha-Dihydroxy-5beta-cholestan-26-al in the cytosol. rxn03282 (EC 1.1.1.1), encoded by CP102279_1_1217 or CP102279_1_1514 or CP102279_1_366. KEGG R04805; MetaNetX MNXR109129.
- NAD + 3,4-Dihydroxyphenylethyleneglycol <-> H+ + NADH + 3,4-Dihydroxymandelaldehyde in the cytosol. 3,4-Dihydroxyphenylethyleneglycol:NAD+ oxidoreductase (EC 1.1.1.1), encoded by CP102279_1_1217 or CP102279_1_1514 or CP102279_1_366. KEGG R04880; MetaNetX MNXR94833.
- NAD + Isoamyl alcohol <-> H+ + NADH + 3-Methylbutanal in the cytosol. 3-Methylbutanol:NAD(P) oxidoreductase (EC 1.1.1.1), encoded by CP102279_1_1217 or CP102279_1_1514 or CP102279_1_366. MetaNetX MNXR95720.
- NAD + 1-Naphthalenemethanol <-> H+ + NADH + 1-Naphthaldehyde in the cytosol. 1-hydroxymethylnaphthalene:NAD+ oxidoreductase (EC 1.1.1.1), encoded by CP102279_1_1217 or CP102279_1_1514 or CP102279_1_366. KEGG R06917; MetaNetX MNXR110642.
- NAD + (2-Naphthyl)methanol <-> H+ + NADH + 2-Naphthaldehyde in the cytosol. (2-naphthyl)methanol:NAD+ oxidoreductase (EC 1.1.1.1), encoded by CP102279_1_1217 or CP102279_1_1514 or CP102279_1_366. KEGG R06927; MetaNetX MNXR110652.
- H+ + NADH + Chloral hydrate -> H2O + NAD + Trichloroethanol in the cytosol. Trichloroethanol:NAD+ oxidoreductase (EC 1.1.1.1), encoded by CP102279_1_1217 or CP102279_1_1514 or CP102279_1_366. KEGG R07105; MetaNetX MNXR110813.
- H+ + NADH + Aldophosphamide <-> NAD + Alcophosphamide in the cytosol. alcophosphamide:NAD+ oxidoreductase (EC 1.1.1.1), encoded by CP102279_1_1217 or CP102279_1_1514 or CP102279_1_366. KEGG R08281; MetaNetX MNXR111836.
- NAD + 2-Phenyl-1,3-propanediol monocarbamate <-> H+ + NADH + 3-Carbamoyl-2-phenylpropionaldehyde in the cytosol. 2-phenyl-1,3-propanediol monocarbamate:NAD+ oxidoreductase (EC 1.1.1.1), encoded by CP102279_1_1217 or CP102279_1_1514 or CP102279_1_366. KEGG R08306; MetaNetX MNXR111858.
- NAD + 4-Hydroxy-5-phenyltetrahydro-1,3-oxazin-2-one <-> H+ + NADH + 5-Phenyl-1,3-oxazinane-2,4-dione in the cytosol. 4-hydroxy-5-phenyltetrahydro-1,3-oxazin-2-one:NAD+ oxidoreductase (EC 1.1.1.1), encoded by CP102279_1_1217 or CP102279_1_1514 or CP102279_1_366. KEGG R08310; MetaNetX MNXR111862.
- NAD + trans-3-Chloro-2-propene-1-ol <-> H+ + NADH + 3-Chloroallyl aldehyde in the cytosol. trans-3-Chloro-2-propene-1-ol:NAD+ oxidoreductase (EC 1.1.1.1), encoded by CP102279_1_1217 or CP102279_1_1514 or CP102279_1_366. KEGG R05233; MetaNetX MNXR109409.
- NAD + cis-3-Chloro-2-propene-1-ol <-> H+ + NADH + cis-3-Chloroallyl aldehyde in the cytosol. cis-3-Chloro-2-propene-1-ol:NAD+ oxidoreductase (EC 1.1.1.1), encoded by CP102279_1_1217 or CP102279_1_1514 or CP102279_1_366. KEGG R05234; MetaNetX MNXR109410.

Genes: CP102279_1_1538, CP102279_1_1217, CP102279_1_1514, CP102279_1_366, CP102279_1_1539, CP102279_1_1285, CP102279_1_879